One subsystem of Path2Models BMID000000140366, a genome-scale metabolic model of Shewanella amazonensis (strain ATCC BAA-1098 / SB2B): 26 reactions and 27 genes.
The model assigns no subsystems; reactions are grouped by the KEGG pathway of their KEGG reaction, so a group may be only a fragment of its pathway. Arrows are two-way because the pipeline did not curate directions.

- (6R)-5,10-methylenetetrahydrofolate + dUMP <-> dTMP + dihydrofolate(2-) in the intracellular. 5,10-Methylenetetrahydrofolate:dUMP C-methyltransferase (EC 2.1.1.45), encoded by Sama_0867 or MetaCyc_GH0T_898_MONOMER. KEGG R02101.
- H(+) + NADH(2-) + dihydrofolate(2-) <-> (6S)-5,6,7,8-tetrahydrofolate + NAD(+) in the intracellular. 5,6,7,8-tetrahydrofolate:NAD+ oxidoreductase (EC 1.5.1.3), encoded by Sama_2824. KEGG R00936.
- H(+) + NADH(2-) + folate <-> dihydrofolate(2-) + NAD(+) in the intracellular. dihydrofolate:NAD+ oxidoreductase (EC 1.5.1.3), encoded by Sama_2824. KEGG R02235.
- H(+) + dihydrofolate(2-) + NADPH <-> NADP(+) + (6S)-5,6,7,8-tetrahydrofolate in the intracellular. 5,6,7,8-tetrahydrofolate:NADP+ oxidoreductase (EC 1.5.1.3), encoded by Sama_2824 or MetaCyc_GH0T_2939_MONOMER. KEGG R00939.
- H(+) + NADPH + folate <-> dihydrofolate(2-) + NADP(+) in the intracellular. dihydrofolate:NADP+ oxidoreductase (EC 1.5.1.3), encoded by Sama_2824. KEGG R02236.
- H(+) + (6R)-5,10-methylenetetrahydrofolate + NADPH <-> 5-methyltetrahydrofolate(2-) + NADP(+) in the intracellular. 5-methyltetrahydrofolate:NADP+ oxidoreductase (EC 1.5.1.20, 1.7.99.5), encoded by Sama_3169. KEGG R01224.
- L-methionine zwitterion + (6S)-5,6,7,8-tetrahydrofolate <-> homocysteine zwitterion + 5-methyltetrahydrofolate(2-) in the intracellular. 5-Methyltetrahydrofolate:L-homocysteine S-methyltransferase (EC 2.1.1.13, 2.1.1.14), encoded by Sama_0758 or Sama_0417 or Sama_2627 or MetaCyc_GH0T_788_MONOMER. KEGG R00946.
- H(+) + NADH(2-) + (6R)-5,10-methylenetetrahydrofolate <-> 5-methyltetrahydrofolate(2-) + NAD(+) in the intracellular. 5-methyltetrahydrofolate:NAD+ oxidoreductase (EC 1.5.1.20), encoded by Sama_3169 or MetaCyc_GH0T_3289_MONOMER. KEGG R07168.
- 2 H(+) + 2 reduced ferredoxin + (6R)-5,10-methylenetetrahydrofolate <-> 2 oxidized ferredoxin + 5-methyltetrahydrofolate(2-) in the intracellular. 5-methyltetrahydrofolate:ferredoxin oxidoreductase (EC 1.5.7.1), encoded by Sama_3169. KEGG R01217.
- H(+) + 5-methyltetrahydrofolate(2-) + dimethyl sulfide <-> trimethylsulfonium + (6S)-5,6,7,8-tetrahydrofolate in the intracellular. Trimethylsulfonium:tetrahydrofolate N-methyltransferase (EC 2.1.1.19), no gene assigned. KEGG R02573.
- H(+) + N(2)-formyl-N(1)-(5-phospho-D-ribosyl)glycinamide(2-) + (6S)-5,6,7,8-tetrahydrofolate <-> 10-formyltetrahydrofolate(2-) + N(1)-(5-phospho-D-ribosyl)glycinamide(1-) in the intracellular. 10-Formyltetrahydrofolate:5'-phosphoribosylglycinamide formyltransferase (EC 2.1.2.2), encoded by Sama_2098 or Sama_2807 or Sama_0395 or Sama_3146 or MetaCyc_GH0T_2183_MONOMER. KEGG R04325.
- 10-formyltetrahydrofolate(2-) + 5-amino-1-(5-phospho-D-ribosyl)imidazole-4-carboxamide(2-) <-> 5-formamido-1-(5-phospho-D-ribosyl)imidazole-4-carboxamide(2-) + (6S)-5,6,7,8-tetrahydrofolate in the intracellular. 10-Formyltetrahydrofolate:5'-phosphoribosyl-5-amino-4-imidazolecarboxamide formyltransferase (EC 2.1.2.3), encoded by Sama_0395 or Sama_2098 or Sama_2807 or Sama_3146 or MetaCyc_GH0T_424_MONOMER. KEGG R04560.
- (6R)-5,10-methylenetetrahydrofolate + H2O + glycine <-> L-serine + (6S)-5,6,7,8-tetrahydrofolate in the intracellular. 5,10-Methylenetetrahydrofolate:glycine hydroxymethyltransferase (EC 2.1.2.1), encoded by Sama_1014 or Sama_2721 or MetaCyc_GH0T_1050_MONOMER. KEGG R00945.
- NH4(+) + dihydrolipoylprotein + (6R)-5,10-methylenetetrahydrofolate <-> (6S)-5,6,7,8-tetrahydrofolate + S(8)-aminomethyldihydrolipoylprotein in the intracellular. S-aminomethyldihydrolipoylprotein:(6S)-tetrahydrofolate aminomethyltransferase (ammonia-forming) (EC 2.1.2.10), encoded by Sama_2721 or Sama_1014. KEGG R04125.
- H2O + 10-formyltetrahydrofolate(2-) <-> H(+) + formate + (6S)-5,6,7,8-tetrahydrofolate in the intracellular. 10-Formyltetrahydrofolate amidohydrolase (EC 3.5.1.10), encoded by Sama_1134 or MetaCyc_GH0T_1178_MONOMER. KEGG R00944.
- ATP + formate + (6S)-5,6,7,8-tetrahydrofolate <-> 10-formyltetrahydrofolate(2-) + ADP + phosphate in the intracellular. Formate:tetrahydrofolate ligase (ADP-forming) (EC 3.5.4.9, 6.3.4.3), encoded by Sama_3146 or Sama_0395 or Sama_2098 or Sama_2807 or MetaCyc_GH0T_3266_MONOMER. KEGG R00943.
- H2O + (6R)-5,10-methenyltetrahydrofolate <-> H(+) + 10-formyltetrahydrofolate(2-) in the intracellular. 5,10-Methenyltetrahydrofolate 5-hydrolase (decyclizing) (EC 3.5.4.9, 6.3.4.3), encoded by Sama_1222 or MetaCyc_GH0T_3266_MONOMER or MetaCyc_GH0T_1266_MONOMER. KEGG R01655.
- (6S)-5,6,7,8-tetrahydrofolate + N-formylmethionyl-tRNA(fMet) <-> 10-formyltetrahydrofolate(2-) + Met-tRNA(Met) in the intracellular. 10-Formyltetrahydrofolate:L-methionyl-tRNA N-formyltransferase (EC 2.1.2.9), encoded by Sama_0042 or Sama_2246. KEGG R03940.
- H2O + N(1)-(5-phospho-D-ribosyl)glycinamide(1-) + (6R)-5,10-methenyltetrahydrofolate <-> 2 H(+) + N(2)-formyl-N(1)-(5-phospho-D-ribosyl)glycinamide(2-) + (6S)-5,6,7,8-tetrahydrofolate in the intracellular. R04326 (EC 2.1.2.2), encoded by Sama_2098 or Sama_2807. KEGG R04326.
- 2 H(+) + 2 NADH(2-) + folate <-> (6S)-5,6,7,8-tetrahydrofolate + 2 NAD(+) in the intracellular. 5,6,7,8-tetrahydrofolate:NAD+ oxidoreductase (EC 1.5.1.3), encoded by Sama_2824. KEGG R00937.
- (6R)-5,10-methylenetetrahydrofolate + NAD(+) <-> NADH(2-) + (6R)-5,10-methenyltetrahydrofolate in the intracellular. 5,10-methylenetetrahydrofolate:NAD+ oxidoreductase (EC 1.5.1.15, 1.5.1.5), encoded by Sama_1222 or MetaCyc_GH0T_1266_MONOMER. KEGG R01218.
- (6R)-5,10-methylenetetrahydrofolate + NADP(+) <-> (6R)-5,10-methenyltetrahydrofolate + NADPH in the intracellular. 5,10-methylenetetrahydrofolate:NADP+ oxidoreductase (EC 1.5.1.5), encoded by Sama_1222 or MetaCyc_GH0T_1266_MONOMER. KEGG R01220.
- H(+) + ATP + 5-Formyltetrahydrofolate <-> H(+) + (6R)-5,10-methenyltetrahydrofolate + ADP + phosphate in the intracellular. 5-Formyltetrahydrofolate cyclo-ligase (ADP-forming) (EC 6.3.3.2), encoded by Sama_2726. KEGG R02301.
- H2O + (6R)-5,10-methenyltetrahydrofolate <-> H(+) + 5-Formyltetrahydrofolate in the intracellular. S-Aminomethyldihydrolipoylprotein:(6S)-tetrahydrofolate aminomethyltransferase (ammonia-forming) (EC 2.1.2.10), encoded by Sama_2721. KEGG R02300.
- 2 H(+) + 2 NADPH + folate <-> 2 NADP(+) + (6S)-5,6,7,8-tetrahydrofolate in the intracellular. 5,6,7,8-tetrahydrofolate:NADP+ oxidoreductase (EC 1.5.1.3), encoded by Sama_2824. KEGG R00940.
- D-alanine zwitterion + (6R)-5,10-methylenetetrahydrofolate + H2O <-> 2-methylserine zwitterion + (6S)-5,6,7,8-tetrahydrofolate in the intracellular. 5,10-Methylenetetrahydrofolate:D-alanine 2-hydroxymethyltransferase (EC 2.1.2.7), encoded by Sama_1014 or Sama_2721. KEGG R01225.

Genes: Sama_2098, Sama_2807, Sama_0395, Sama_3146, MetaCyc_GH0T_2183_MONOMER, MetaCyc_GH0T_424_MONOMER, Sama_0867, MetaCyc_GH0T_898_MONOMER, Sama_1014, Sama_2721, MetaCyc_GH0T_1050_MONOMER, Sama_0758, Sama_0417, Sama_2627, MetaCyc_GH0T_788_MONOMER, Sama_1134, MetaCyc_GH0T_1178_MONOMER, Sama_2824, MetaCyc_GH0T_2939_MONOMER, Sama_3169, MetaCyc_GH0T_3289_MONOMER, Sama_1222, MetaCyc_GH0T_3266_MONOMER, MetaCyc_GH0T_1266_MONOMER, Sama_2726, Sama_0042, Sama_2246

Subsystem: One carbon pool by folate